BC07_35 (blhansen/GEM_method_review): Pyrimidine catabolism
Organism: an organism or community that the file does not name
4 reactions and 3 genes.
The model file names no subsystems; reactions are grouped by the subsystem or pathway that their identifiers have in BiGG, VMH, KEGG or MetaCyc, so a group may be only a fragment of its pathway.

reaction | equation | compartment | EC | gene rule | PMID
r0330: 5,6-Dihydrothymine:NAD+ oxidoreductase Pyrimidine metabolism EC:1.3.1.1 | H+ + NADH(2-) + thymine -> 5,6-dihydrothymine + NAD(1-) | cytoplasm | 1.3.1.1 | - | -
DHPM2: dihydropyrimidinase (dihydrothymine) | 5,6-dihydrothymine + H2O -> 3-ureidoisobutyric acid + H+ | cytoplasm | 3.5.2.2 | HGNC:3013 | -
BUP2: beta-ureidopropionase (D-3-amino-isobutanoate forming) | 3-ureidoisobutyric acid + H2O + 2 H+ -> (R)-3-aminoisobutyric acid + CO2 + ammonium | cytoplasm | - | HGNC:16297 | -
r0483: (R)-3-Amino-2-methylpropanoate:2-oxoglutarate aminotransferase EC:2.6.1.22 | (R)-3-aminoisobutyric acid + 2-oxoglutarate(2-) <-> 2-methyl-3-oxopropanoate + L-glutamate(1-) | mitochondrion | - | HGNC:23 | -